One subsystem of AGORA2 Escherichia coli KTE133, a genome-scale metabolic model of Escherichia coli KTE133, version 2.01: 205 reactions and 80 genes (part 2 of 2).

104. anteisoheptadecanoyl-phosphatidylserine decarboxylase, EC 4.1.1.65
   H+ + Phosphatidylserine (14-methyl-hexadecanoyl, anteiso-C17) -> CO2 + Phosphatidylethanolamine (14-methyl-hexadecanoyl, anteiso-C17)  (cytosol)
   Genes: WP_000934942.1 or WIW_RS01835
   MetaNetX MNXR28690

105. isotetradecanoyl-glycerol-3-phosphate O-acyltransferase, EC 2.3.1.15
   Glycerol 3-phosphate + H+ + fa1coa,Iso-C14:0 CoA Isotetradecanoyl-CoA -> 1-isotetradecanoyl-sn-glycerol 3-phosphate (12-methyl-tridecanoyl, iso-C14) + CoA  (cytosol)
   Genes: (WIW_RS02555 or WP_001272796.1) or (WIW_RS17295 and WIW_RS07505)
   MetaNetX MNXR28664

106. isotetradecanoyl-1-acylglycerol-3-phosphate O-acyltransferase, EC 2.3.1.51
   1-isotetradecanoyl-sn-glycerol 3-phosphate (12-methyl-tridecanoyl, iso-C14) + fa1coa,Iso-C14:0 CoA Isotetradecanoyl-CoA -> CoA + H+ + 1,2-diisotetradecanoyl-sn-glycerol 3-phosphate (12-methyl-tridecanoyl, iso-C14)  (cytosol)
   Genes: WP_001162829.1 or WIW_RS07740 or WP_000965712.1
   MetaNetX MNXR28673

107. isotetradecanoyl-phosphatidate cytidylyltransferase, EC 2.7.7.41
   CTP + H+ + 1,2-diisotetradecanoyl-sn-glycerol 3-phosphate (12-methyl-tridecanoyl, iso-C14) -> CDP-1,2-diisotetradecanoylglycerol (12-methyl-tridecanoyl, iso-C14) + Diphosphate  (cytosol)
   Genes: WIW_RS21915 or WP_000922441.1
   MetaNetX MNXR80503

108. isotetradecanoyl-CDPdiacylglycerolsn-glycerol-3-phosphate 3-phosphatidyltransferase, EC 2.7.8.5
   CDP-1,2-diisotetradecanoylglycerol (12-methyl-tridecanoyl, iso-C14) + Glycerol 3-phosphate -> CMP + H+ + Phosphatidylglycerophosphate (12-methyltridecanoyl, iso-C14)  (cytosol)
   Genes: WIW_RS13555 or WP_001160187.1
   MetaNetX MNXR28718

109. isotetradecanoyl-Phosphatidylglycerophosphate phosphohydrolase, EC 3.1.3.27
   H2O + Phosphatidylglycerophosphate (12-methyltridecanoyl, iso-C14) -> Phosphatidylglycerol (12-methyltridecanoyl, iso-C14) + phosphate  (cytosol)
   Genes: (WIW_RS20525 or WP_000154049.1) or (WIW_RS16140 or WP_001256550.1)
   MetaNetX MNXR28724

110. isotetradecanoyl-CDPdiacylglycerol-serine O-phosphatidyltransferase, EC 2.7.8.8
   CDP-1,2-diisotetradecanoylglycerol (12-methyl-tridecanoyl, iso-C14) + L-serine -> CMP + H+ + Phosphatidylserine (12-methyl-tridecanoyl, iso-C14)  (cytosol)
   Genes: WIW_RS09985
   MetaNetX MNXR28685

111. isotetradecanoyl-phosphatidylserine decarboxylase, EC 4.1.1.65
   H+ + Phosphatidylserine (12-methyl-tridecanoyl, iso-C14) -> CO2 + Phosphatidylethanolamine (12-methyl-tridecanoyl, iso-C14)  (cytosol)
   Genes: WP_000934942.1 or WIW_RS01835
   MetaNetX MNXR28691

112. isopentadecanoyl-glycerol-3-phosphate O-acyltransferase, EC 2.3.1.15
   Glycerol 3-phosphate + H+ + fa3coa,Iso-C15:0 CoA Isopentadecanoyl-CoA -> 1-isopentadecanoyl-sn-glycerol 3-phosphate (13-methyl-tetradecanoyl, iso-C15) + CoA  (cytosol)
   Genes: (WIW_RS02555 or WP_001272796.1) or (WIW_RS17295 and WIW_RS07505)
   MetaNetX MNXR28665

113. isopentadecanoyl-1-acylglycerol-3-phosphate O-acyltransferase, EC 2.3.1.51
   1-isopentadecanoyl-sn-glycerol 3-phosphate (13-methyl-tetradecanoyl, iso-C15) + fa3coa,Iso-C15:0 CoA Isopentadecanoyl-CoA -> CoA + H+ + 1,2-diisopentadecanoyl-sn-glycerol 3-phosphate (13-methyl-tetradecanoyl, iso-C15)  (cytosol)
   Genes: WP_001162829.1 or WIW_RS07740 or WP_000965712.1
   MetaNetX MNXR28674

114. isopentadecanoyl-phosphatidate cytidylyltransferase, EC 2.7.7.41
   CTP + H+ + 1,2-diisopentadecanoyl-sn-glycerol 3-phosphate (13-methyl-tetradecanoyl, iso-C15) -> CDP-1,2-diisopentadecanoylglycerol (13-methyl-tetradecanoyl, iso-C15) + Diphosphate  (cytosol)
   Genes: WIW_RS21915 or WP_000922441.1
   MetaNetX MNXR80504

115. isopentadecanoyl-CDPdiacylglycerolsn-glycerol-3-phosphate 3-phosphatidyltransferase, EC 2.7.8.5
   CDP-1,2-diisopentadecanoylglycerol (13-methyl-tetradecanoyl, iso-C15) + Glycerol 3-phosphate -> CMP + H+ + Phosphatidylglycerophosphate (13-methyltetradecanoyl, iso-C15)  (cytosol)
   Genes: WP_001160187.1 or WIW_RS13555
   MetaNetX MNXR28719

116. isopentadecanoyl-Phosphatidylglycerophosphate phosphohydrolase, EC 3.1.3.27
   H2O + Phosphatidylglycerophosphate (13-methyltetradecanoyl, iso-C15) -> Phosphatidylglycerol (13-methyltetradecanoyl, iso-C15) + phosphate  (cytosol)
   Genes: (WP_000154049.1 or WIW_RS20525) or (WIW_RS16140 or WP_001256550.1)
   MetaNetX MNXR28725

117. isopentadecanoyl-CDPdiacylglycerol-serine O-phosphatidyltransferase, EC 2.7.8.8
   CDP-1,2-diisopentadecanoylglycerol (13-methyl-tetradecanoyl, iso-C15) + L-serine -> CMP + H+ + Phosphatidylserine (13-methyl-tetradecanoyl, iso-C15)  (cytosol)
   Genes: WIW_RS09985
   MetaNetX MNXR28686

118. isopentadecanoyl-phosphatidylserine decarboxylase, EC 4.1.1.65
   H+ + Phosphatidylserine (13-methyl-tetradecanoyl, iso-C15) -> CO2 + Phosphatidylethanolamine (13-methyl-tetradecanoyl, iso-C15)  (cytosol)
   Genes: WP_000934942.1 or WIW_RS01835
   MetaNetX MNXR28692

119. isohexadecanoyl-glycerol-3-phosphate O-acyltransferase, EC 2.3.1.15
   Glycerol 3-phosphate + H+ + fa6coa,Iso-C16:0 CoA Isohexadecanoyl-CoA -> 1-isohexadecanoyl-sn-glycerol 3-phosphate (14-methyl-pentadecanoyl, iso-C16) + CoA  (cytosol)
   Genes: (WIW_RS02555 or WP_001272796.1) or (WIW_RS17295 and WIW_RS07505)
   MetaNetX MNXR28667

120. isohexadecanoyl-1-acylglycerol-3-phosphate O-acyltransferase, EC 2.3.1.51
   1-isohexadecanoyl-sn-glycerol 3-phosphate (14-methyl-pentadecanoyl, iso-C16) + fa6coa,Iso-C16:0 CoA Isohexadecanoyl-CoA -> CoA + H+ + 1,2-diisohexadecanoyl-sn-glycerol 3-phosphate (14-methyl-pentadecanoyl, iso-C16)  (cytosol)
   Genes: WP_000965712.1 or WP_001162829.1 or WIW_RS07740
   MetaNetX MNXR28676

121. isohexadecanoyl-phosphatidate cytidylyltransferase, EC 2.7.7.41
   CTP + H+ + 1,2-diisohexadecanoyl-sn-glycerol 3-phosphate (14-methyl-pentadecanoyl, iso-C16) -> CDP-1,2-diisohexadecanoylglycerol (14-methyl-pentadecanoyl, iso-C16) + Diphosphate  (cytosol)
   Genes: WIW_RS21915 or WP_000922441.1
   MetaNetX MNXR80506

122. isohexadecanoyl-CDPdiacylglycerolsn-glycerol-3-phosphate 3-phosphatidyltransferase, EC 2.7.8.5
   CDP-1,2-diisohexadecanoylglycerol (14-methyl-pentadecanoyl, iso-C16) + Glycerol 3-phosphate -> CMP + H+ + Phosphatidylglycerophosphate (14-methylpentadecanoyl, iso-C16)  (cytosol)
   Genes: WIW_RS13555 or WP_001160187.1
   MetaNetX MNXR28721

123. isohexadecanoyl-Phosphatidylglycerophosphate phosphohydrolase, EC 3.1.3.27
   H2O + Phosphatidylglycerophosphate (14-methylpentadecanoyl, iso-C16) -> Phosphatidylglycerol (14-methylpentadecanoyl, iso-C16) + phosphate  (cytosol)
   Genes: (WIW_RS20525 or WP_000154049.1) or (WIW_RS16140 or WP_001256550.1)
   MetaNetX MNXR28727

124. isohexadecanoyl-CDPdiacylglycerol-serine O-phosphatidyltransferase, EC 2.7.8.8
   CDP-1,2-diisohexadecanoylglycerol (14-methyl-pentadecanoyl, iso-C16) + L-serine -> CMP + H+ + Phosphatidylserine (14-methyl-pentadecanoyl, iso-C16)  (cytosol)
   Genes: WIW_RS09985
   MetaNetX MNXR28688

125. isohexadecanoyl-phosphatidylserine decarboxylase, EC 4.1.1.65
   H+ + Phosphatidylserine (14-methyl-pentadecanoyl, iso-C16) -> CO2 + Phosphatidylethanolamine (14-methyl-pentadecanoyl, iso-C16)  (cytosol)
   Genes: WP_000934942.1 or WIW_RS01835
   MetaNetX MNXR28694

126. isoheptadecanoyl-glycerol-3-phosphate O-acyltransferase, EC 2.3.1.15
   Glycerol 3-phosphate + fa11coa, Iso-C17:0 CoA Isoheptadecanoyl-CoA -> 1-isoheptadecanoyl-sn-glycerol 3-phosphate (15-methyl-hexadecanoyl, iso-C17) + CoA  (cytosol)
   Genes: (WP_001272796.1 or WIW_RS02555) or (WIW_RS07505 and WIW_RS17295)
   MetaNetX MNXR28662

127. isoheptadecanoyl-1-acylglycerol-3-phosphate O-acyltransferase, EC 2.3.1.51
   1-isoheptadecanoyl-sn-glycerol 3-phosphate (15-methyl-hexadecanoyl, iso-C17) + fa11coa, Iso-C17:0 CoA Isoheptadecanoyl-CoA -> CoA + 1,2-diisoheptadecanoyl-sn-glycerol 3-phosphate (15-methyl-hexadecanoyl, iso-C17)  (cytosol)
   Genes: WP_000965712.1 or WP_001162829.1 or WIW_RS07740
   MetaNetX MNXR28672

128. isoheptadecanoyl-phosphatidate cytidylyltransferase, EC 2.7.7.41
   CTP + H+ + 1,2-diisoheptadecanoyl-sn-glycerol 3-phosphate (15-methyl-hexadecanoyl, iso-C17) -> CDP-1,2-diisoheptadecanoylglycerol (15-methyl-hexadecanoyl, iso-C17) + Diphosphate  (cytosol)
   Genes: WP_000922441.1 or WIW_RS21915
   MetaNetX MNXR80501

129. isoheptadecanoyl-CDPdiacylglycerolsn-glycerol-3-phosphate 3-phosphatidyltransferase, EC 2.7.8.5
   CDP-1,2-diisoheptadecanoylglycerol (15-methyl-hexadecanoyl, iso-C17) + Glycerol 3-phosphate -> CMP + H+ + Phosphatidylglycerophosphate (15-methyl-hexadecanoyl, iso-C17)  (cytosol)
   Genes: WIW_RS13555 or WP_001160187.1
   MetaNetX MNXR28716

130. isoheptadecanoyl-Phosphatidylglycerophosphate phosphohydrolase, EC 3.1.3.27
   H2O + Phosphatidylglycerophosphate (15-methyl-hexadecanoyl, iso-C17) -> Phosphatidylglycerol (15-methyl-hexadecanoyl, iso-C17) + phosphate  (cytosol)
   Genes: (WIW_RS20525 or WP_000154049.1) or (WIW_RS16140 or WP_001256550.1)
   MetaNetX MNXR28722

131. isoheptadecanoyl-CDPdiacylglycerol-serine O-phosphatidyltransferase, EC 2.7.8.8
   CDP-1,2-diisoheptadecanoylglycerol (15-methyl-hexadecanoyl, iso-C17) + L-serine -> CMP + H+ + Phosphatidylserine (15-methyl-hexadecanoyl, iso-C17)  (cytosol)
   Genes: WIW_RS09985
   MetaNetX MNXR28683

132. isoheptadecanoyl-phosphatidylserine decarboxylase, EC 4.1.1.65
   H+ + Phosphatidylserine (15-methyl-hexadecanoyl, iso-C17) -> CO2 + Phosphatidylethanolamine (15-methyl-hexadecanoyl, iso-C17)  (cytosol)
   Genes: WP_000934942.1 or WIW_RS01835
   MetaNetX MNXR28689

133. glycerol-3-phosphate cytidylyltransferase, EC 2.7.7.39
   CTP + Glycerol 3-phosphate + H+ -> CDPglycerol + Diphosphate  (cytosol)
   Genes: WIW_RS21475 or WP_000859538.1
   MetaNetX MNXR99874

134. Glycerol-3-Phosphate Dehydrogenase (NAD), EC 1.1.1.94
   Glycerol 3-phosphate + NAD+ <-> Dihydroxyacetone phosphate + H+ + NADH  (cytosol)
   Genes: WIW_RS04780 or WIW_RS04780
   MetaNetX MNXR2438

135. Alkaline Phosphatase, EC 3.1.3.1
   Dihydroxyacetone phosphate + H2O -> glycerone + phosphate  (cytosol)
   Genes: (WP_001295821.1 or WIW_RS20695) or WP_000114251.1
   MetaNetX MNXR662

136. Acyl-CoA:glycerone-phosphate O-acyltransferase
   Acyl coenzyme A + Dihydroxyacetone phosphate <-> 1-acylglycerone 3-phosphate(2-) + CoA + H+  (cytosol)
   Genes: WIW_RS02730 or WP_001122785.1

137. glycerol-3-phosphate dehydrogenase (NADP), EC 1.1.1.94
   Glycerol 3-phosphate + NADP+ -> Dihydroxyacetone phosphate + H+ + NADPH  (cytosol)
   Genes: WIW_RS04780 or WIW_RS04780
   Rhea 11099; KEGG R00844; MetaNetX MNXR99877

138. glycerol-3-phosphate dehydrogenase (ubiquinone-8), EC 1.1.99.5
   Glycerol 3-phosphate + Ubiquinone-8 -> Dihydroxyacetone phosphate + Ubiquinol-8  (cytosol)
   Genes: WP_000448157.1
   MetaNetX MNXR69074

139. glycerol-3-phosphate dehydrogenase (menaquinone-8), EC 1.1.99.5
   Glycerol 3-phosphate + Menaquinone 8 -> Dihydroxyacetone phosphate + Menaquinol 8  (cytosol)
   Genes: WIW_RS05740 or (WIW_RS11480 and (WIW_RS11475 or WP_001209935.1))
   MetaNetX MNXR26706

140. glycerol-3-phosphate dehydrogenase (demethylmenaquinone-8), EC 1.1.99.5
   2-Demethylmenaquinone 8 + Glycerol 3-phosphate -> 2-Demethylmenaquinol 8 + Dihydroxyacetone phosphate  (cytosol)
   Genes: WIW_RS05740 or (WIW_RS11480 and (WP_001209935.1 or WIW_RS11475))
   MetaNetX MNXR69075

141. glycerol 3 phosphate dehydrogenase FAD irreversible
   FAD + Glycerol 3-phosphate -> Dihydroxyacetone phosphate + FADH2  (cytosol)
   Genes: (WP_001209935.1 or WIW_RS11475) or WIW_RS05740 or WIW_RS11480 or WP_000448157.1

142. Phosphatidylserine syntase (n-C14:0), EC 2.7.8.8
   CDP-1,2-ditetradecanoylglycerol + L-serine -> CMP + H+ + phosphatidylserine (ditetradecanoyl, n-C14:0)  (cytosol)
   Genes: WIW_RS09985
   MetaNetX MNXR69813

143. Phosphatidylserine decarboxylase (n-C14:0), EC 4.1.1.65
   H+ + phosphatidylserine (ditetradecanoyl, n-C14:0) -> CO2 + phosphatidylethanolamine (ditetradecanoyl, n-C14:0)  (cytosol)
   Genes: WP_000934942.1 or WIW_RS01835
   MetaNetX MNXR69802

144. N-Acyl-L-amino-acid amidohydrolase
   N-Acyl-L-amino acid + H2O <-> R total + H+ + L-2-Amino acid  (cytosol)
   Genes: WP_001277801.1

145. 6-carboxyhexanoate-CoA ligase, EC 6.2.1.14
   ATP + CoA + Pimelate -> AMP + Pimeloyl-CoA + Diphosphate  (cytosol)
   MetaNetX MNXR1141

146. diacylglycerol kinase (n-C12:0), EC 2.7.1.107
   1,2-Diacyl-sn-glycerol (didodecanoyl, n-C12:0) + ATP -> ADP + H+ + 1,2-didodecanoyl-sn-glycerol 3-phosphate  (cytosol)
   Genes: WIW_RS02550 or WP_000002907.1
   MetaNetX MNXR94179

147. diacylglycerol kinase (n-C14:0), EC 2.7.1.107
   1,2-Diacyl-sn-glycerol (ditetradecanoyl, n-C14:0) + ATP -> ADP + H+ + 1,2-ditetradecanoyl-sn-glycerol 3-phosphate  (cytosol)
   Genes: WP_000002907.1 or WIW_RS02550
   MetaNetX MNXR94180

148. diacylglycerol kinase (n-C14:1), EC 2.7.1.107
   1,2-Diacyl-sn-glycerol (ditetradec-7-enoyl, n-C14:1) + ATP -> ADP + H+ + 1,2-ditetradec-7-enoyl-sn-glycerol 3-phosphate  (cytosol)
   Genes: WIW_RS02550 or WP_000002907.1
   MetaNetX MNXR94181

149. diacylglycerol kinase (n-C16:0), EC 2.7.1.107
   1,2-Diacyl-sn-glycerol (dihexadecanoyl, n-C16:0) + ATP -> ADP + H+ + 1,2-dihexadecanoyl-sn-glycerol 3-phosphate  (cytosol)
   Genes: WP_000002907.1 or WIW_RS02550
   MetaNetX MNXR82117

150. diacylglycerol kinase (n-C16:1), EC 2.7.1.107
   1,2-Diacyl-sn-glycerol (dihexadec-9-enoyl, n-C16:1) + ATP -> ADP + H+ + 1,2-dihexadec-9-enoyl-sn-glycerol 3-phosphate  (cytosol)
   Genes: WP_000002907.1 or WIW_RS02550
   MetaNetX MNXR94182

151. diacylglycerol kinase (n-C18:0), EC 2.7.1.107
   1,2-Diacyl-sn-glycerol (dioctadecanoyl, n-C18:0) + ATP -> ADP + H+ + 1,2-dioctadecanoyl-sn-glycerol 3-phosphate  (cytosol)
   Genes: WIW_RS02550 or WP_000002907.1
   MetaNetX MNXR94183

152. diacylglycerol kinase (n-C18:1), EC 2.7.1.107
   1,2-Diacyl-sn-glycerol (dioctadec-11-enoyl, n-C18:1) + ATP -> ADP + H+ + 1,2-dioctadec-11-enoyl-sn-glycerol 3-phosphate  (cytosol)
   Genes: WIW_RS02550 or WP_000002907.1
   MetaNetX MNXR94184

153. Ethanolamine-Phosphate Cytidylyltransferase, EC 2.7.7.14
   (2-Aminoethyl)phosphonate + CTP + H+ -> CMP-2-aminoethylphosphonate + Diphosphate  (cytosol)
   Genes: WIW_RS19605

154. Glycerophosphodiester Phosphodiesterase (Glycerophosphocholine), EC 3.1.4.2, 3.1.4.46
   sn-Glycero-3-phosphocholine + H2O -> Choline + Glycerol 3-phosphate + H+  (cytosol)
   Genes: (WP_000073619.1 or WIW_RS05595 or WP_000779093.1) or WIW_RS11490
   Rhea 16064; KEGG R01030; MetaNetX MNXR100410

155. Choline dehydrogenase (NADP)
   Choline + NADP+ <-> betaine aldehyde + H+ + NADPH  (cytosol)
   Genes: WIW_RS01310 or WIW_RS04870 or WP_000234751.1 or WP_000737378.1 or WIW_RS03400 or WIW_RS16330 or WIW_RS15450 or WIW_RS20875 or WP_001058819.1 or WIW_RS19430

156. Phosphatidylcholine:Sterol O-Acyltransferase, EC 2.3.1.43
   cholesterol + Phosphatidylcholine -> lysophosphatidylcholine + cholesterol ester  (cytosol)
   Genes: WP_000524990.1 or WIW_RS19005 or WP_000638121.1
   Rhea 21207; KEGG R02114

157. Lysolecithin 2,3-acylmutase
   2-Acyl-Sn-Glycero-3-Phosphocholine <-> lysophosphatidylcholine  (cytosol)
   Genes: WP_000071162.1 or WIW_RS06940

158. anteisoheptadecanoyl-Diacylglycerol kinase, EC 2.7.1.107
   1,2-Dianteisoheptadecanoyl-sn-glycerol + ATP -> ADP + H+ + 1,2-dianteisoheptadecanoyl-sn-glycerol 3-phosphate (14-methyl-hexadecanoyl, anteiso-C17)  (cytosol)
   Genes: WIW_RS02550 or WP_000002907.1
   MetaNetX MNXR28711

159. anteisopentadecanoyl-Diacylglycerol kinase, EC 2.7.1.107
   1,2-Dianteisopentadecanoyl-sn-glycerol + ATP -> ADP + H+ + 1,2-dianteisopentadecanoyl-sn-glycerol 3-phosphate (12-methyl-tetradecanoyl, anteiso-C15)  (cytosol)
   Genes: WP_000002907.1 or WIW_RS02550
   MetaNetX MNXR28714

160. isoheptadecanoyl-Diacylglycerol kinase, EC 2.7.1.107
   1,2-Diisoheptadecanoyl-sn-glycerol + ATP -> ADP + H+ + 1,2-diisoheptadecanoyl-sn-glycerol 3-phosphate (15-methyl-hexadecanoyl, iso-C17)  (cytosol)
   Genes: WP_000002907.1 or WIW_RS02550
   MetaNetX MNXR28710

161. isohexadecanoyl-Diacylglycerol kinase, EC 2.7.1.107
   1,2-Diisohexadecanoyl-sn-glycerol + ATP -> ADP + H+ + 1,2-diisohexadecanoyl-sn-glycerol 3-phosphate (14-methyl-pentadecanoyl, iso-C16)  (cytosol)
   Genes: WIW_RS02550 or WP_000002907.1
   MetaNetX MNXR28715

162. isopentadecanoyl-Diacylglycerol kinase, EC 2.7.1.107
   1,2-Diisopentadecanoyl-sn-glycerol + ATP -> ADP + H+ + 1,2-diisopentadecanoyl-sn-glycerol 3-phosphate (13-methyl-tetradecanoyl, iso-C15)  (cytosol)
   Genes: WIW_RS02550 or WP_000002907.1
   MetaNetX MNXR28713

163. isotetradecanoyl-Diacylglycerol kinase, EC 2.7.1.107
   1,2-Diisotetradecanoyl-sn-glycerol + ATP -> ADP + H+ + 1,2-diisotetradecanoyl-sn-glycerol 3-phosphate (12-methyl-tridecanoyl, iso-C14)  (cytosol)
   Genes: WIW_RS02550 or WP_000002907.1
   MetaNetX MNXR28712

164. Lysophospholipase L1 (2-acylglycerophosphoethanolamine, n-C12:0), EC 3.1.1.5
   1-Acyl-sn-glycero-3-phosphoethanolamine (n-C12:0) + H2O -> laurate + sn-Glycero-3-phosphoethanolamine + H+  (cytosol)
   Genes: WIW_RS03725 or WP_000487668.1
   MetaNetX MNXR94194

165. Glycerophosphodiester phosphodiesterase (Glycerophosphoethanolamine), EC 3.1.4.46
   sn-Glycero-3-phosphoethanolamine + H2O -> Ethanolamine + Glycerol 3-phosphate + H+  (cytosol)
   Genes: (WP_000073619.1 or WIW_RS05595 or WP_000779093.1) or WIW_RS11490
   MetaNetX MNXR2803

166. Lysophospholipase L1 (2-acylglycerophosphoethanolamine, n-C14:0), EC 3.1.1.5
   1-Acyl-sn-glycero-3-phosphoethanolamine (n-C14:0) + H2O -> sn-Glycero-3-phosphoethanolamine + H+ + tetradecanoate (n-C14:0)  (cytosol)
   Genes: WIW_RS03725 or WP_000487668.1
   MetaNetX MNXR3277

167. Lysophospholipase L1 (2-acylglycerophosphoethanolamine, n-C14:1), EC 3.1.1.5
   1-Acyl-sn-glycero-3-phosphoethanolamine (n-C14:1) + H2O -> sn-Glycero-3-phosphoethanolamine + H+ + tetradecenoate (n-C14:1)  (cytosol)
   Genes: WP_000487668.1 or WIW_RS03725
   MetaNetX MNXR94195

168. Lysophospholipase L1 (2-acylglycerophosphoethanolamine, n-C16:0), EC 3.1.1.5
   1-Acyl-sn-glycero-3-phosphoethanolamine (n-C16:0) + H2O -> sn-Glycero-3-phosphoethanolamine + H+ + Hexadecanoate (n-C16:0)  (cytosol)
   Genes: WIW_RS03725 or WP_000487668.1
   MetaNetX MNXR3279

169. Lysophospholipase L1 (2-acylglycerophosphoethanolamine, n-C16:1), EC 3.1.1.5
   1-Acyl-sn-glycero-3-phosphoethanolamine (n-C16:1) + H2O -> sn-Glycero-3-phosphoethanolamine + H+ + Hexadecenoate (n-C16:1)  (cytosol)
   Genes: WP_000487668.1 or WIW_RS03725
   MetaNetX MNXR94196

170. Lysophospholipase L1 (2-acylglycerophosphoethanolamine, n-C18:0), EC 3.1.1.5
   1-Acyl-sn-glycero-3-phosphoethanolamine (n-C18:0) + H2O -> sn-Glycero-3-phosphoethanolamine + H+ + octadecanoate (n-C18:0)  (cytosol)
   Genes: WIW_RS03725 or WP_000487668.1
   MetaNetX MNXR80382

171. Lysophospholipase L1 (2-acylglycerophosphoethanolamine, n-C18:1), EC 3.1.1.5
   1-Acyl-sn-glycero-3-phosphoethanolamine (n-C18:1) + H2O -> sn-Glycero-3-phosphoethanolamine + H+ + octadecenoate (n-C18:1)  (cytosol)
   Genes: WP_000487668.1 or WIW_RS03725
   MetaNetX MNXR80383

172. Lysophospholipase L1 (2-acylglycerophosphoglycerol, n-C12:0), EC 3.1.1.5
   1-Acyl-sn-glycero-3-phosphoglycerol (n-C12:0) + H2O -> laurate + Glycerophosphoglycerol + H+  (cytosol)
   Genes: WP_000487668.1 or WIW_RS03725
   MetaNetX MNXR94197

173. Glycerophosphodiester phosphodiesterase (Glycerophosphoglycerol), EC 3.1.4.46
   Glycerophosphoglycerol + H2O -> Glycerol 3-phosphate + Glycerol + H+  (cytosol)
   Genes: (WIW_RS05595 or WP_000073619.1 or WP_000779093.1) or WIW_RS11490
   MetaNetX MNXR69183

174. Lysophospholipase L1 (2-acylglycerophosphoglycerol, n-C14:0), EC 3.1.1.5
   1-Acyl-sn-glycero-3-phosphoglycerol (n-C14:0) + H2O -> Glycerophosphoglycerol + H+ + tetradecanoate (n-C14:0)  (cytosol)
   Genes: WIW_RS03725 or WP_000487668.1
   MetaNetX MNXR94198

175. Lysophospholipase L1 (2-acylglycerophosphoglycerol, n-C14:1), EC 3.1.1.5
   1-Acyl-sn-glycero-3-phosphoglycerol (n-C14:1) + H2O -> Glycerophosphoglycerol + H+ + tetradecenoate (n-C14:1)  (cytosol)
   Genes: WIW_RS03725 or WP_000487668.1
   MetaNetX MNXR94199

176. Lysophospholipase L1 (2-acylglycerophosphoglycerol, n-C16:0), EC 3.1.1.5
   1-Acyl-sn-glycero-3-phosphoglycerol (n-C16:0) + H2O -> Glycerophosphoglycerol + H+ + Hexadecanoate (n-C16:0)  (cytosol)
   Genes: WIW_RS03725 or WP_000487668.1
   MetaNetX MNXR94200

177. Lysophospholipase L1 (2-acylglycerophosphoglycerol, n-C16:1), EC 3.1.1.5
   1-Acyl-sn-glycero-3-phosphoglycerol (n-C16:1) + H2O -> Glycerophosphoglycerol + H+ + Hexadecenoate (n-C16:1)  (cytosol)
   Genes: WP_000487668.1 or WIW_RS03725
   MetaNetX MNXR94201

178. Lysophospholipase L1 (2-acylglycerophosphoglycerol, n-C18:0), EC 3.1.1.5
   1-Acyl-sn-glycero-3-phosphoglycerol (n-C18:0) + H2O -> Glycerophosphoglycerol + H+ + octadecanoate (n-C18:0)  (cytosol)
   Genes: WIW_RS03725 or WP_000487668.1
   MetaNetX MNXR94202

179. Lysophospholipase L1 (2-acylglycerophosphoglycerol, n-C18:1), EC 3.1.1.5
   1-Acyl-sn-glycero-3-phosphoglycerol (n-C18:1) + H2O -> Glycerophosphoglycerol + H+ + octadecenoate (n-C18:1)  (cytosol)
   Genes: WIW_RS03725 or WP_000487668.1
   MetaNetX MNXR69346

180. Lysophospholipase L2 (2-acylglycerophosphotidate, n-C12:0), EC 3.1.1.5
   2-dodecanoyl-sn-glycerol 3-phosphate + H2O -> laurate + Glycerol 3-phosphate + 2 H+  (cytosol)
   Genes: WP_000487668.1 or WIW_RS03725
   MetaNetX MNXR69347

181. Lysophospholipase L2 (2-acylglycerophosphotidate, n-C14:0), EC 3.1.1.5
   2-tetradecanoyl-sn-glycerol 3-phosphate + H2O -> Glycerol 3-phosphate + 2 H+ + tetradecanoate (n-C14:0)  (cytosol)
   Genes: WIW_RS03725 or WP_000487668.1
   MetaNetX MNXR69348

182. Lysophospholipase L2 (2-acylglycerophosphotidate, n-C14:1), EC 3.1.1.5
   2-tetradec-7-enoyl-sn-glycerol 3-phosphate + H2O -> Glycerol 3-phosphate + 2 H+ + tetradecenoate (n-C14:1)  (cytosol)
   Genes: WIW_RS03725 or WP_000487668.1
   MetaNetX MNXR69349

183. Lysophospholipase L2 (2-acylglycerophosphotidate, n-C16:0), EC 3.1.1.5
   2-hexadecanoyl-sn-glycerol 3-phosphate + H2O -> Glycerol 3-phosphate + 2 H+ + Hexadecanoate (n-C16:0)  (cytosol)
   Genes: WIW_RS03725 or WP_000487668.1
   MetaNetX MNXR83224

184. Lysophospholipase L2 (2-acylglycerophosphotidate, n-C16:1), EC 3.1.1.5
   2-hexadec-9-enoyl-sn-glycerol 3-phosphate + H2O -> Glycerol 3-phosphate + 2 H+ + Hexadecenoate (n-C16:1)  (cytosol)
   Genes: WIW_RS03725 or WP_000487668.1
   MetaNetX MNXR80385

185. Lysophospholipase L2 (2-acylglycerophosphotidate, n-C18:0), EC 3.1.1.5
   2-octadecanoyl-sn-glycerol 3-phosphate + H2O -> Glycerol 3-phosphate + 2 H+ + octadecanoate (n-C18:0)  (cytosol)
   Genes: WIW_RS03725 or WP_000487668.1
   MetaNetX MNXR83225

186. Lysophospholipase L2 (2-acylglycerophosphotidate, n-C18:1), EC 3.1.1.5
   2-octadec-11-enoyl-sn-glycerol 3-phosphate + H2O -> Glycerol 3-phosphate + 2 H+ + octadecenoate (n-C18:1)  (cytosol)
   Genes: WP_000487668.1 or WIW_RS03725
   MetaNetX MNXR69352

187. Lysophospholipase L2 (2-acylglycerophosphoethanolamine, n-C12:0), EC 3.1.1.5
   2-Acyl-sn-glycero-3-phosphoethanolamine (n-C12:0) + H2O -> laurate + sn-Glycero-3-phosphoethanolamine + H+  (cytosol)
   Genes: WIW_RS03725 or WP_000487668.1
   MetaNetX MNXR94217

188. Lysophospholipase L2 (2-acylglycerophosphoethanolamine, n-C14:0), EC 3.1.1.5
   2-Acyl-sn-glycero-3-phosphoethanolamine (n-C14:0) + H2O -> sn-Glycero-3-phosphoethanolamine + H+ + tetradecanoate (n-C14:0)  (cytosol)
   Genes: WIW_RS03725 or WP_000487668.1
   MetaNetX MNXR3312

189. Lysophospholipase L2 (2-acylglycerophosphoethanolamine, n-C14:1), EC 3.1.1.5
   2-Acyl-sn-glycero-3-phosphoethanolamine (n-C14:1) + H2O -> sn-Glycero-3-phosphoethanolamine + H+ + tetradecenoate (n-C14:1)  (cytosol)
   Genes: WIW_RS03725 or WP_000487668.1
   MetaNetX MNXR94218

190. Lysophospholipase L2 (2-acylglycerophosphoethanolamine, n-C16:0), EC 3.1.1.5
   2-Acyl-sn-glycero-3-phosphoethanolamine (n-C16:0) + H2O -> sn-Glycero-3-phosphoethanolamine + H+ + Hexadecanoate (n-C16:0)  (cytosol)
   Genes: WIW_RS03725 or WP_000487668.1
   MetaNetX MNXR69370

191. Lysophospholipase L2 (2-acylglycerophosphoethanolamine, n-C16:1), EC 3.1.1.5
   2-Acyl-sn-glycero-3-phosphoethanolamine (n-C16:1) + H2O -> sn-Glycero-3-phosphoethanolamine + H+ + Hexadecenoate (n-C16:1)  (cytosol)
   Genes: WP_000487668.1 or WIW_RS03725
   MetaNetX MNXR94219

192. Lysophospholipase L2 (2-acylglycerophosphoethanolamine, n-C18:0), EC 3.1.1.5
   2-Acyl-sn-glycero-3-phosphoethanolamine (n-C18:0) + H2O -> sn-Glycero-3-phosphoethanolamine + H+ + octadecanoate (n-C18:0)  (cytosol)
   Genes: WIW_RS03725 or WP_000487668.1
   MetaNetX MNXR69371

193. Lysophospholipase L2 (2-acylglycerophosphoethanolamine, n-C18:1), EC 3.1.1.5
   2-Acyl-sn-glycero-3-phosphoethanolamine (n-C18:1) + H2O -> sn-Glycero-3-phosphoethanolamine + H+ + octadecenoate (n-C18:1)  (cytosol)
   Genes: WP_000487668.1 or WIW_RS03725
   MetaNetX MNXR94220

194. Lysophospholipase L2 (2-acylglycerophosphoglycerol, n-C12:0), EC 3.1.1.5
   2-Acyl-sn-glycero-3-phosphoglycerol (n-C12:0) + H2O -> laurate + Glycerophosphoglycerol + H+  (cytosol)
   Genes: WP_000487668.1 or WIW_RS03725
   MetaNetX MNXR94221

195. Lysophospholipase L2 (2-acylglycerophosphoglycerol, n-C14:0), EC 3.1.1.5
   2-Acyl-sn-glycero-3-phosphoglycerol (n-C14:0) + H2O -> Glycerophosphoglycerol + H+ + tetradecanoate (n-C14:0)  (cytosol)
   Genes: WP_000487668.1 or WIW_RS03725
   MetaNetX MNXR94222

196. Lysophospholipase L2 (2-acylglycerophosphoglycerol, n-C14:1), EC 3.1.1.5
   2-Acyl-sn-glycero-3-phosphoglycerol (n-C14:1) + H2O -> Glycerophosphoglycerol + H+ + tetradecenoate (n-C14:1)  (cytosol)
   Genes: WP_000487668.1 or WIW_RS03725
   MetaNetX MNXR94223

197. Lysophospholipase L2 (2-acylglycerophosphoglycerol, n-C16:0), EC 3.1.1.5
   2-Acyl-sn-glycero-3-phosphoglycerol (n-C16:0) + H2O -> Glycerophosphoglycerol + H+ + Hexadecanoate (n-C16:0)  (cytosol)
   Genes: WIW_RS03725 or WP_000487668.1
   MetaNetX MNXR94224

198. Lysophospholipase L2 (2-acylglycerophosphoglycerol, n-C16:1), EC 3.1.1.5
   2-Acyl-sn-glycero-3-phosphoglycerol (n-C16:1) + H2O -> Glycerophosphoglycerol + H+ + Hexadecenoate (n-C16:1)  (cytosol)
   Genes: WIW_RS03725 or WP_000487668.1
   MetaNetX MNXR94225

199. Lysophospholipase L2 (2-acylglycerophosphoglycerol, n-C18:0), EC 3.1.1.5
   2-Acyl-sn-glycero-3-phosphoglycerol (n-C18:0) + H2O -> Glycerophosphoglycerol + H+ + octadecanoate (n-C18:0)  (cytosol)
   Genes: WIW_RS03725 or WP_000487668.1
   MetaNetX MNXR94226

200. Lysophospholipase L2 (2-acylglycerophosphoglycerol, n-C18:1), EC 3.1.1.5
   2-Acyl-sn-glycero-3-phosphoglycerol (n-C18:1) + H2O -> Glycerophosphoglycerol + H+ + octadecenoate (n-C18:1)  (cytosol)
   Genes: WP_000487668.1 or WIW_RS03725
   MetaNetX MNXR94227

201. Serine-phosphoethanolamine ethanolaminephosphohydrolase
   H2O + Serine phosphoethanolamine <-> O-phosphonatoethanaminium(1-) + H+ + L-serine  (cytosol)
   Genes: WIW_RS07640

202. Phosphoethanolamine Cytidyltransferase, EC 2.7.7.14
   CTP + O-phosphonatoethanaminium(1-) + H+ -> CDP-ethanolamine(1-) + Diphosphate  (cytosol)
   Genes: WIW_RS19605
   Rhea 24595; KEGG R02038; MetaNetX MNXR102498

203. Alkyl Acylglycerol Phosphoethanolamine Transferase
   1-alkyl 2-acylglycerol + CDP-ethanolamine(1-) + H+ -> 1-alkyl 2-acylglycerol 3-phosphoethanolamine + CMP + H2O  (cytosol)
   Genes: WIW_RS22355 or WP_000964131.1

204. S-Adenosyl-L-Methionine:Ethanolamine-Phosphate N-Methyltransferase, EC 2.1.1.103
   S-Adenosyl-L-methionine + O-phosphonatoethanaminium(1-) <-> N-methylethanolaminium phosphate(1-) + S-Adenosyl-L-homocysteine + H+  (cytosol)
   Genes: WP_000139093.1
   KEGG R02037; MetaNetX MNXR105345

205. CTP:N-methylethanolamine-phosphate cytidylyltransferase
   N-methylethanolaminium phosphate(1-) + CTP + H+ <-> CDP-N-methylethanolamine + Diphosphate  (cytosol)
   Genes: WIW_RS09335 or WP_000246149.1

Subsystem: Glycerophospholipid metabolism